humanGEM (SysBioChalmers/EnzymeConstrained_humanModels): Bile acid recycling
Organism: Homo sapiens
33 reactions and 17 genes.

reaction | equation | compartment | EC | gene rule | PMID
Steryl-Sulfatase | H2O + sulfoglycolithocholate -> glycolithocholate + H+ + sulfate | cytosol | 3.1.6.2 | STS | 1606923, 10049998
HMR_1848 | AMP + choloyl-CoA + PPi <-> ATP + cholate + CoA | endoplasmic reticulum | 6.2.1.7 | SLC27A5 or SLC27A2 | 10749848, 10884298, 438652
HMR_1875 | cholate [extracellular] + GSH [cytosol] + HCO3- [cytosol] <-> cholate [cytosol] + GSH [extracellular] + HCO3- [extracellular] | several | - | SLC7A9 or SLCO1A2 or SLCO1B3 | 11076394, 11076396, 14579113
HMR_1880 | cholate [extracellular] + glutathionyl-leukotriene C4 [cytosol] + HCO3- [cytosol] <-> cholate [cytosol] + glutathionyl-leukotriene C4 [extracellular] + HCO3- [extracellular] | several | - | SLC7A9 or SLCO1A2 or SLCO1B3 | 11076394, 11076396, 14579113
HMR_1881 | cholate [extracellular] + HCO3- [cytosol] + S-glutathionyl-2-4-dinitrobenzene [cytosol] <-> cholate [cytosol] + HCO3- [extracellular] + S-glutathionyl-2-4-dinitrobenzene [extracellular] | several | - | SLC7A9 or SLCO1A2 or SLCO1B3 | 11076394, 11076396, 14579113
HMR_1882 | cholate [extracellular] + HCO3- [cytosol] + S-glutathionyl-ethacrynic acid [cytosol] <-> cholate [cytosol] + HCO3- [extracellular] + S-glutathionyl-ethacrynic acid [extracellular] | several | - | SLC7A9 or SLCO1A2 or SLCO1B3 | 11076394, 11076396, 14579113
HMR_1876 | glycocholate [extracellular] + GSH [cytosol] + HCO3- [cytosol] <-> glycocholate [cytosol] + GSH [extracellular] + HCO3- [extracellular] | several | - | SLC7A9 or SLCO1A2 or SLCO1B3 | 11076394, 11076396, 14579113
HMR_1868 | ATP [cytosol] + glycocholate [cytosol] + H2O [cytosol] -> ADP [cytosol] + glycocholate [extracellular] + Pi [cytosol] | several | - | ABCB11 or ABCC3 or ABCC4 or SLC51A or SLC51B or ENSG00000276582 | 12663868, 17404808, 11076396
HMR_1862 | glycocholate [extracellular] + Na+ [extracellular] -> glycocholate [cytosol] + Na+ [cytosol] | several | - | SLC10A1 or SLC10A2 | 15297262
HMR_1883 | glutathionyl-leukotriene C4 [cytosol] + glycocholate [extracellular] + HCO3- [cytosol] <-> glutathionyl-leukotriene C4 [extracellular] + glycocholate [cytosol] + HCO3- [extracellular] | several | - | SLC7A9 or SLCO1A2 or SLCO1B3 | 11076394, 11076396, 14579113
HMR_1886 | chenodiol [extracellular] + glutathionyl-leukotriene C4 [cytosol] + HCO3- [cytosol] <-> chenodiol [cytosol] + glutathionyl-leukotriene C4 [extracellular] + HCO3- [extracellular] | several | - | SLC7A9 or SLCO1A2 or SLCO1B3 | 11076394, 11076396, 14579113
HMR_1853 | 2 ATP [cytosol] + chenodiol [cytosol] + 2 H2O [cytosol] -> 2 ADP [cytosol] + chenodiol [extracellular] + 2 Pi [cytosol] | several | - | ABCC2 or ABCC1 or ENSG00000278183 | 14716480, 15209530, 15297262
HMR_1864 | chenodiol [extracellular] + 2 Na+ [extracellular] -> chenodiol [cytosol] + 2 Na+ [cytosol] | several | - | SLC10A1 or SLC10A2 | 11076396, 11819755, 17404808, 6384004
HMR_1887 | chenodiol [extracellular] + HCO3- [cytosol] + S-glutathionyl-2-4-dinitrobenzene [cytosol] <-> chenodiol [cytosol] + HCO3- [extracellular] + S-glutathionyl-2-4-dinitrobenzene [extracellular] | several | - | SLC7A9 or SLCO1A2 or SLCO1B3 | 11076394, 11076396, 14579113
HMR_1888 | chenodiol [extracellular] + HCO3- [cytosol] + S-glutathionyl-ethacrynic acid [cytosol] <-> chenodiol [cytosol] + HCO3- [extracellular] + S-glutathionyl-ethacrynic acid [extracellular] | several | - | SLC7A9 or SLCO1A2 or SLCO1B3 | 11076394, 11076396, 14579113
HMR_1877 | GSH [cytosol] + HCO3- [cytosol] + taurocholate [extracellular] <-> GSH [extracellular] + HCO3- [extracellular] + taurocholate [cytosol] | several | - | SLC7A9 or SLCO1A2 or SLCO1B3 | 11076394, 11076396, 14579113
HMR_1879 | GSH [cytosol] + HCO3- [cytosol] + taurochenodeoxycholate [extracellular] <-> GSH [extracellular] + HCO3- [extracellular] + taurochenodeoxycholate [cytosol] | several | - | SLC7A9 or SLCO1A2 or SLCO1B3 | 11076394, 11076396, 14579113
HMR_1884 | glycocholate [extracellular] + HCO3- [cytosol] + S-glutathionyl-2-4-dinitrobenzene [cytosol] <-> glycocholate [cytosol] + HCO3- [extracellular] + S-glutathionyl-2-4-dinitrobenzene [extracellular] | several | - | SLC7A9 or SLCO1A2 or SLCO1B3 | 11076394, 11076396, 14579113
HMR_1885 | glycocholate [extracellular] + HCO3- [cytosol] + S-glutathionyl-ethacrynic acid [cytosol] <-> glycocholate [cytosol] + HCO3- [extracellular] + S-glutathionyl-ethacrynic acid [extracellular] | several | - | SLC7A9 or SLCO1A2 or SLCO1B3 | 11076394, 11076396, 14579113
HMR_1889 | glutathionyl-leukotriene C4 [cytosol] + HCO3- [cytosol] + taurocholate [extracellular] <-> glutathionyl-leukotriene C4 [extracellular] + HCO3- [extracellular] + taurocholate [cytosol] | several | - | SLC7A9 or SLCO1A2 or SLCO1B3 | 11076394, 11076396, 14579113
HMR_1892 | glutathionyl-leukotriene C4 [cytosol] + HCO3- [cytosol] + taurochenodeoxycholate [extracellular] <-> glutathionyl-leukotriene C4 [extracellular] + HCO3- [extracellular] + taurochenodeoxycholate [cytosol] | several | - | SLC7A9 or SLCO1A2 or SLCO1B3 | 11076394, 11076396, 14579113
HMR_1890 | HCO3- [cytosol] + S-glutathionyl-2-4-dinitrobenzene [cytosol] + taurocholate [extracellular] <-> HCO3- [extracellular] + S-glutathionyl-2-4-dinitrobenzene [extracellular] + taurocholate [cytosol] | several | - | SLC7A9 or SLCO1A2 or SLCO1B3 | 11076394, 11076396, 14579113
HMR_1891 | HCO3- [cytosol] + S-glutathionyl-ethacrynic acid [cytosol] + taurocholate [extracellular] <-> HCO3- [extracellular] + S-glutathionyl-ethacrynic acid [extracellular] + taurocholate [cytosol] | several | - | SLC7A9 or SLCO1A2 or SLCO1B3 | 11076394, 11076396, 14579113
HMR_1893 | HCO3- [cytosol] + S-glutathionyl-2-4-dinitrobenzene [cytosol] + taurochenodeoxycholate [extracellular] <-> HCO3- [extracellular] + S-glutathionyl-2-4-dinitrobenzene [extracellular] + taurochenodeoxycholate [cytosol] | several | - | SLC7A9 or SLCO1A2 or SLCO1B3 | 11076394, 11076396, 14579113
HMR_1894 | HCO3- [cytosol] + S-glutathionyl-ethacrynic acid [cytosol] + taurochenodeoxycholate [extracellular] <-> HCO3- [extracellular] + S-glutathionyl-ethacrynic acid [extracellular] + taurochenodeoxycholate [cytosol] | several | - | SLC7A9 or SLCO1A2 or SLCO1B3 | 11076394, 11076396, 14579113
HMR_1872 | ATP [cytosol] + H2O [cytosol] + taurochenodeoxycholate [cytosol] -> ADP [cytosol] + Pi [cytosol] + taurochenodeoxycholate [extracellular] | several | - | ABCB11 or ABCC1 or ABCC3 or ABCC4 or SLC51A or SLC51B or ENSG00000276582 or ENSG00000278183 | 12663868, 17404808, 11076396
HMR_1866 | 2 Na+ [extracellular] + taurochenodeoxycholate [extracellular] -> 2 Na+ [cytosol] + taurochenodeoxycholate [cytosol] | several | - | SLC10A1 or SLC10A2 | 11076396, 11819755, 17404808, 6384004
HMR_1870 | ATP [cytosol] + H2O [cytosol] + taurocholate [cytosol] -> ADP [cytosol] + Pi [cytosol] + taurocholate [extracellular] | several | - | ABCB11 or ABCC3 or ABCC4 or SLC51A or SLC51B or ENSG00000276582 | 12663868, 17404808, 11076396
HMR_1865 | 2 Na+ [extracellular] + taurocholate [extracellular] -> 2 Na+ [cytosol] + taurocholate [cytosol] | several | - | SLC10A1 or SLC10A2 | 11076396, 11819755, 17404808, 6384004
HMR_1863 | glycocholate [extracellular] + 2 Na+ [extracellular] -> glycocholate [cytosol] + 2 Na+ [cytosol] | several | - | SLC10A1 or SLC10A2 | 11076396, 11819755, 17404808, 6384004
HMR_1896 | ATP [cytosol] + bilirubin-bisglucuronoside [cytosol] + H2O [cytosol] -> ADP [cytosol] + bilirubin-bisglucuronoside [extracellular] + Pi [cytosol] | several | - | ABCC2 or ABCC1 or ENSG00000278183 | 16983557, 16847695
HMR_1867 | glycochenodeoxycholate [extracellular] + 2 Na+ [extracellular] -> glycochenodeoxycholate [cytosol] + 2 Na+ [cytosol] | several | - | SLC10A1 or SLC10A2 | 11076396, 11819755, 17404808, 6384004
HMR_1874 | ATP [cytosol] + glycochenodeoxycholate [cytosol] + H2O [cytosol] -> ADP [cytosol] + glycochenodeoxycholate [extracellular] + Pi [cytosol] | several | - | ABCB11 or ABCC3 or ABCC4 or SLC51A or SLC51B or ENSG00000276582 | 12663868, 17404808, 11076396